One subsystem of AGORA2 Staphylococcus aureus M0531, a genome-scale metabolic model of Staphylococcus aureus M0531, version 2.01: 190 reactions and 147 genes (part 2 of 2).

89. Glycyl-L-tyrosine transport via ABC system
   ATP [cytosol] + Glycyl-L-tyrosine [extracellular space] + H2O [cytosol] => ADP [cytosol] + Glycyl-L-tyrosine [cytosol] + H+ [cytosol] + phosphate [cytosol]
   Genes: (U1O_RS06115 or U1O_RS06095) or (U1O_RS06085 or U1O_RS06125) or (U1O_RS06110 or U1O_RS06090) or U1O_RS13765 or (U1O_RS06100 or U1O_RS15990 or U1O_RS06105)
   MetaNetX MNXR29611

90. Glycine Reversible Transport via Proton Symport
   Glycine [extracellular space] + H+ [extracellular space] <=> Glycine [cytosol] + H+ [cytosol]
   Genes: 1158683.3.1170_7.peg or 1158683.3.1901_7.peg
   MetaNetX MNXR100368

91. H2O Transport via Diffusion
   H2O [extracellular space] <=> H2O [cytosol]
   MetaNetX MNXR98641

92. h2s transport (diffusion)
   Hydrogen sulfide [extracellular space] <=> Hydrogen sulfide [cytosol]
   MetaNetX MNXR31666

93. Heme transport via ABC system, EC 3.6.3.41
   ATP [cytosol] + H2O [cytosol] + Protoheme [extracellular space] => ADP [cytosol] + H+ [cytosol] + Protoheme [cytosol] + phosphate [cytosol]
   Genes: (U1O_RS12345 or U1O_RS06335 or U1O_RS15415) and U1O_RS12335 and U1O_RS12340
   MetaNetX MNXR76153

94. Mercury (Hg+2) ABC transporter
   ATP [cytosol] + H2O [cytosol] + Hg2+ [cytosol] => ADP [cytosol] + H+ [cytosol] + Hg2+ [extracellular space] + phosphate [cytosol]
   Genes: U1O_RS14215
   MetaNetX MNXR2956

95. Transport of L-Histidine by Y+ Transporter
   L-histidine [cytosol] <=> L-histidine [extracellular space]
   Genes: 1158683.3.1776_16.peg

96. Hydroxymethylpyrimidine transport via ABC
   4-Amino-5-hydroxymethyl-2-methylpyrimidine [extracellular space] + ATP [cytosol] + H2O [cytosol] => 4-Amino-5-hydroxymethyl-2-methylpyrimidine [cytosol] + ADP [cytosol] + H+ [cytosol] + phosphate [cytosol]
   Genes: 1158683.3.488_29.peg

97. L-isoleucine reversible transport via proton symport
   H+ [extracellular space] + L-isoleucine [extracellular space] <=> H+ [cytosol] + L-isoleucine [cytosol]
   Genes: U1O_RS08190 or U1O_RS16365 or U1O_RS15770
   MetaNetX MNXR3095

98. Transport of L-Isoleucine  via Sodium Symport
   L-isoleucine [extracellular space] + Sodium [extracellular space] => L-isoleucine [cytosol] + Sodium [cytosol]
   Genes: 1158683.3.2347_27.peg or 1158683.3.2470_27.peg
   MetaNetX MNXR100823

99. Inosine Transport in via Proton Symport, Reversible
   H+ [extracellular space] + Inosine [extracellular space] <=> H+ [cytosol] + Inosine [cytosol]
   Genes: U1O_RS04135
   MetaNetX MNXR100850

100. Lactose transport via PEP:Pyr PTS, EC 2.8.3.1
   Lactose [extracellular space] + Phosphoenolpyruvate [cytosol] => Lactose 6-phosphate [cytosol] + Pyruvate [cytosol]
   Genes: U1O_RS12425 or U1O_RS12430 or U1O_RS12425
   MetaNetX MNXR3198

101. L-leucine reversible transport via proton symport
   H+ [extracellular space] + L-leucine [extracellular space] <=> H+ [cytosol] + L-leucine [cytosol]
   Genes: U1O_RS15770 or U1O_RS16365 or U1O_RS08190
   MetaNetX MNXR3223

102. Transport of L-Leucine via Sodium Symport
   L-leucine [extracellular space] + Sodium [extracellular space] => L-leucine [cytosol] + Sodium [cytosol]
   Genes: 1158683.3.2347_27.peg or 1158683.3.2470_27.peg
   MetaNetX MNXR101056

103. L-lysine transport out via proton antiport (cytoplasm to extracellular)
   H+ [extracellular space] + L-lysine [cytosol] => H+ [cytosol] + L-lysine [extracellular space]
   Genes: U1O_RS05555

104. L-Lactate Reversible Transport via Proton Symport
   H+ [extracellular space] + L-lactate [extracellular space] <=> H+ [cytosol] + L-lactate [cytosol]
   Genes: U1O_RS15390 or U1O_RS13275
   MetaNetX MNXR101277

105. na1[c]/malate symporter
   L-malate [extracellular space] + Sodium [extracellular space] <=> L-malate [cytosol] + Sodium [cytosol]
   Genes: U1O_RS14880
   MetaNetX MNXR27594

106. L-malate reversible transport via proton symport
   H+ [extracellular space] + L-malate [extracellular space] <=> H+ [cytosol] + L-malate [cytosol]
   Genes: U1O_RS14880
   MetaNetX MNXR3409

107. maltohexaose transport via ABC system
   ATP [cytosol] + H2O [cytosol] + Maltohexaose [extracellular space] => ADP [cytosol] + H+ [cytosol] + Maltohexaose [cytosol] + phosphate [cytosol]
   Genes: U1O_RS15885 or U1O_RS15890 or U1O_RS15875 or U1O_RS15880
   MetaNetX MNXR55687

108. Maltotriose transport via ABC system, EC 3.6.3
   ATP [cytosol] + H2O [cytosol] + maltotriose [extracellular space] => ADP [cytosol] + H+ [cytosol] + maltotriose [cytosol] + phosphate [cytosol]
   Genes: U1O_RS15890 and U1O_RS15875 and U1O_RS15885 and U1O_RS15880
   MetaNetX MNXR55689

109. maltose transport via ABC system, EC 3.6.3.19
   ATP [cytosol] + H2O [cytosol] + Maltose [extracellular space] => ADP [cytosol] + H+ [cytosol] + Maltose [cytosol] + phosphate [cytosol]
   Genes: U1O_RS15875 or U1O_RS15875 or (U1O_RS15890 and U1O_RS15885 and U1O_RS15880)
   MetaNetX MNXR3403

110. maltose transport via PEP:Pyr PTS
   Maltose [extracellular space] + Phosphoenolpyruvate [cytosol] => Maltose 6-phosphate [cytosol] + Pyruvate [cytosol]
   Genes: U1O_RS16015 and U1O_RS06560 and unknown gene and U1O_RS16015
   MetaNetX MNXR3404

111. Mannose-6-phosphate transport via phosphate antiport
   D-Mannose 6-phosphate [extracellular space] + 2 phosphate [cytosol] => D-Mannose 6-phosphate [cytosol] + 2 phosphate [extracellular space]
   Genes: U1O_RS15915
   MetaNetX MNXR3419

112. mannose transport via ABC transporter
   ATP [cytosol] + H2O [cytosol] + D-Mannose [extracellular space] => ADP [cytosol] + H+ [cytosol] + D-Mannose [cytosol] + phosphate [cytosol]

113. D-mannose transport via PEP:Pyr PTS
   D-Mannose [extracellular space] + Phosphoenolpyruvate [cytosol] => D-Mannose 6-phosphate [cytosol] + Pyruvate [cytosol]
   Genes: U1O_RS06560 and U1O_RS14620 and U1O_RS14620 and unknown gene and U1O_RS14620
   MetaNetX MNXR3429

114. L-methionyl-L-alanine transport via ABC system
   ATP [cytosol] + H2O [cytosol] + L-methionyl-L-alanine [extracellular space] => ADP [cytosol] + H+ [cytosol] + L-methionyl-L-alanine [cytosol] + phosphate [cytosol]
   Genes: (U1O_RS06095 or U1O_RS06115) or (U1O_RS06125 or U1O_RS06085) or (U1O_RS06110 or U1O_RS06090) or U1O_RS13765 or (U1O_RS06105 or U1O_RS06100 or U1O_RS15990)
   MetaNetX MNXR79907

115. D-methionine transport via ABC system
   ATP [cytosol] + H2O [cytosol] + D-Methionine [extracellular space] => ADP [cytosol] + H+ [cytosol] + D-Methionine [cytosol] + phosphate [cytosol]
   Genes: (U1O_RS05625 or U1O_RS17010) and unknown gene and (U1O_RS05620 or U1O_RS17005)
   MetaNetX MNXR3489

116. L-methionine S-oxide transport via ABC system
   ATP [cytosol] + H2O [cytosol] + L-Methionine Sulfoxide [extracellular space] => ADP [cytosol] + H+ [cytosol] + L-Methionine Sulfoxide [cytosol] + phosphate [cytosol]
   Genes: (U1O_RS05620 or U1O_RS17005) and unknown gene and (U1O_RS17010 or U1O_RS05625)
   MetaNetX MNXR3496

117. L-methionine R-oxide transport via ABC system
   ATP [cytosol] + H2O [cytosol] + L-methionine-R-sulfoxide [extracellular space] => ADP [cytosol] + H+ [cytosol] + L-methionine-R-sulfoxide [cytosol] + phosphate [cytosol]
   Genes: unknown gene and (U1O_RS05625 or U1O_RS17010) and (U1O_RS05620 or U1O_RS17005)
   MetaNetX MNXR27805

118. L-methionine transport via ABC system
   ATP [cytosol] + H2O [cytosol] + L-methionine [extracellular space] => ADP [cytosol] + H+ [cytosol] + L-methionine [cytosol] + phosphate [cytosol]
   Genes: 1158683.3.2148_28.peg or 1158683.3.2149_27.peg or 1158683.3.2150_26.peg or 1158683.3.2604_23.peg or 1158683.3.2606_25.peg or 1158683.3.304_23.peg or 1158683.3.306_25.peg
   MetaNetX MNXR3503

119. L-methionine reversible transport via proton symport
   H+ [extracellular space] + L-methionine [extracellular space] <=> H+ [cytosol] + L-methionine [cytosol]
   Genes: 1158683.3.1786.peg

120. Menaquinone Secretion/ Uptake (Menaquinone 8)
   Menaquinone 8 [cytosol] <=> Menaquinone 8 [extracellular space]

121. mannitol transport via PEP:Pyr PTS
   D-Mannitol [extracellular space] + Phosphoenolpyruvate [cytosol] => D-Mannitol 1-phosphate [cytosol] + Pyruvate [cytosol]
   Genes: U1O_RS12210 and U1O_RS06560 and U1O_RS12200 and unknown gene and U1O_RS12200
   MetaNetX MNXR38088

122. manganese transport via ABC system, EC 3.6.3.35
   ATP [cytosol] + H2O [cytosol] + Mn2+ [extracellular space] => ADP [cytosol] + H+ [cytosol] + Mn2+ [cytosol] + phosphate [cytosol]
   Genes: U1O_RS04720 and unknown gene and U1O_RS04715 and U1O_RS04710
   MetaNetX MNXR19986

123. manganese transport in via proton symport
   H+ [extracellular space] + Mn2+ [extracellular space] => H+ [cytosol] + Mn2+ [cytosol]
   Genes: U1O_RS06665
   MetaNetX MNXR69476

124. Menaquinone 7 secretion
   Menaquinone 7 [cytosol] => Menaquinone 7 [extracellular space]

125. Nicotinic acid transport by proton symport reversible
   H+ [cytosol] + Nicotinate [cytosol] <=> H+ [extracellular space] + Nicotinate [extracellular space]

126. sodium transport out via proton antiport
   H+ [extracellular space] + Sodium [cytosol] => H+ [cytosol] + Sodium [extracellular space]
   Genes: (U1O_RS06190 or U1O_RS13630 or U1O_RS04705) or (U1O_RS12940 and (U1O_RS13630 or U1O_RS04705 or U1O_RS06190))

127. Nicotinamide transport by proton symport reversible
   H+ [cytosol] + Nicotinamide [cytosol] <=> H+ [extracellular space] + Nicotinamide [extracellular space]
   MetaNetX MNXR29121

128. Transport of Ammonium ion, EC 3.2.1.18
   Ammonium [extracellular space] <=> Ammonium [cytosol]
   MetaNetX MNXR82602

129. nickel transport via ABC system, EC 3.6.3.24
   ATP [cytosol] + H2O [cytosol] + nickel [extracellular space] => ADP [cytosol] + H+ [cytosol] + nickel [cytosol] + phosphate [cytosol]
   Genes: U1O_RS14895
   MetaNetX MNXR19978

130. nitrate transport in via proton symport
   H+ [extracellular space] + Nitrate [extracellular space] => H+ [cytosol] + Nitrate [cytosol]
   Genes: U1O_RS13375
   MetaNetX MNXR3846

131. nitrate transport in via nitrite antiport
   Nitrite [cytosol] + Nitrate [extracellular space] => Nitrite [extracellular space] + Nitrate [cytosol]
   Genes: 1158683.3.1850_9.peg

132. O2 transport in via diffusion
   O2 [extracellular space] => O2 [cytosol]

133. Lead (Pb+2) ABC transporter
   ATP [cytosol] + H2O [cytosol] + Lead [cytosol] => ADP [cytosol] + H+ [cytosol] + Lead [extracellular space] + phosphate [cytosol]
   Genes: U1O_RS14215
   MetaNetX MNXR94339

134. pimelate transport via diffusion, reversible
   Pimelate [extracellular space] <=> Pimelate [cytosol]

135. phosphate transport via ABC system, EC 3.6.3.27
   ATP [cytosol] + H2O [cytosol] + phosphate [extracellular space] => ADP [cytosol] + H+ [cytosol] + 2 phosphate [cytosol]
   Genes: U1O_RS08090 and U1O_RS08095 and U1O_RS08080 and U1O_RS08085
   MetaNetX MNXR4293

136. PIt6b irreversible
   H+ [extracellular space] + phosphate [extracellular space] => H+ [cytosol] + phosphate [cytosol]
   Genes: U1O_RS04870

137. PIt7ir
   3 Sodium [extracellular space] + phosphate [extracellular space] => 3 Sodium [cytosol] + phosphate [cytosol]
   Genes: U1O_RS15365

138. Pantothenate sodium symporter
   Sodium [extracellular space] + (R)-Pantothenate [extracellular space] => Sodium [cytosol] + (R)-Pantothenate [cytosol]
   Genes: 1158683.3.1378_1.peg
   MetaNetX MNXR103054

139. Diphosphate export via proton symport
   H+ [cytosol] + Diphosphate [cytosol] => H+ [extracellular space] + Diphosphate [extracellular space]
   Genes: U1O_RS04870
   MetaNetX MNXR29077

140. Transport of Proline via Pat4
   L-proline [extracellular space] <=> L-proline [cytosol]
   Genes: U1O_RS04395
   MetaNetX MNXR4457

141. L proline transport in via proton symport
   H+ [extracellular space] + L-proline [extracellular space] => H+ [cytosol] + L-proline [cytosol]
   Genes: U1O_RS04395

142. Na+/Proline-L Symporter
   Sodium [extracellular space] + L-proline [extracellular space] => Sodium [cytosol] + L-proline [cytosol]
   Genes: U1O_RS11035
   MetaNetX MNXR103197

143. Putrescine-ABC transport, EC 3.6.3.31
   ATP [cytosol] + H2O [cytosol] + Putrescine [extracellular space] => ADP [cytosol] + H+ [cytosol] + phosphate [cytosol] + Putrescine [cytosol]
   Genes: U1O_RS06645 and unknown gene and U1O_RS06635 and U1O_RS06640 and unknown genes and U1O_RS06650
   MetaNetX MNXR29076

144. riboflavin transport in via proton symport reversible
   H+ [extracellular space] + Riboflavin [extracellular space] <=> H+ [cytosol] + Riboflavin [cytosol]
   Genes: U1O_RS08565
   MetaNetX MNXR4624

145. salicin transport via PEP:Pyr PTS
   Phosphoenolpyruvate [cytosol] + Salicin [extracellular space] => Pyruvate [cytosol] + Salicin 6-phosphate [cytosol]
   Genes: unknown genes and U1O_RS06560 and unknown gene
   MetaNetX MNXR55898

146. D sorbitol transport via PEPPyr PTS
   Phosphoenolpyruvate [cytosol] + D-glucitol [extracellular space] => Pyruvate [cytosol] + D-Sorbitol 6-phosphate [cytosol]
   Genes: U1O_RS06560 and unknown genes
   MetaNetX MNXR4785

147. L-serine reversible transport via proton symport
   H+ [extracellular space] + L-serine [extracellular space] <=> H+ [cytosol] + L-serine [cytosol]
   Genes: U1O_RS13625 or U1O_RS09855
   MetaNetX MNXR104352

148. Siroheme transport via ABC system
   ATP [cytosol] + H2O [cytosol] + Siroheme [extracellular space] => ADP [cytosol] + H+ [cytosol] + phosphate [cytosol] + Siroheme [cytosol]

149. sulfate transport in via proton symport
   H+ [extracellular space] + sulfate [extracellular space] <=> H+ [cytosol] + sulfate [cytosol]
   MetaNetX MNXR4870

150. spermidine transport via ABC system, EC 3.6.3.31
   ATP [cytosol] + H2O [cytosol] + Spermidine [extracellular space] => ADP [cytosol] + H+ [cytosol] + phosphate [cytosol] + Spermidine [cytosol]
   Genes: unknown gene and U1O_RS06645 and U1O_RS06640 and U1O_RS06635 and unknown genes and U1O_RS06650
   MetaNetX MNXR29075

151. succinate transport via proton symport
   H+ [extracellular space] + Succinate [extracellular space] <=> H+ [cytosol] + Succinate [cytosol]
   MetaNetX MNXR4949

152. sucrose transport via PEP:Pyr PTS, EC 2.7.1.69
   Phosphoenolpyruvate [cytosol] + Sucrose [extracellular space] => Pyruvate [cytosol] + Sucrose 6-phosphate [cytosol]
   Genes: unknown gene and U1O_RS13330 and U1O_RS13330 and U1O_RS06560
   MetaNetX MNXR4963

153. Thymidine Transport in via Proton Symport Reversible
   H+ [extracellular space] + Thymidine [extracellular space] <=> H+ [cytosol] + Thymidine [cytosol]
   Genes: U1O_RS04135
   MetaNetX MNXR5042

154. Thymidine Transport in via Sodium Symport
   Sodium [extracellular space] + Thymidine [extracellular space] => Sodium [cytosol] + Thymidine [cytosol]
   Genes: U1O_RS16400
   MetaNetX MNXR104819

155. thiamine transport via ABC system
   ATP [cytosol] + H2O [cytosol] + Thiamin [extracellular space] => ADP [cytosol] + H+ [cytosol] + phosphate [cytosol] + Thiamin [cytosol]
   MetaNetX MNXR5051

156. Thiamine Transprot (Passive - Red Blood Cell)
   Thiamin [extracellular space] <=> Thiamin [cytosol]
   MetaNetX MNXR104831

157. Trimethylamine N-oxide transport via proton symport, reversible
   H+ [extracellular space] + Trimethylamine N-oxide [extracellular space] <=> H+ [cytosol] + Trimethylamine N-oxide [cytosol]

158. Trimethylamine transport via proton symport, reversible
   H+ [extracellular space] + trimethylamine [extracellular space] <=> H+ [cytosol] + trimethylamine [cytosol]

159. trehalose transport via PEP:Pyr PTS, EC 2.7.1.69
   Phosphoenolpyruvate [cytosol] + Trehalose [extracellular space] => Pyruvate [cytosol] + alpha,alpha-Trehalose 6-phosphate [cytosol]
   Genes: unknown gene and U1O_RS17065 and U1O_RS06560 and U1O_RS17065
   MetaNetX MNXR5126

160. uracil transport in via proton symport
   H+ [extracellular space] + uracil [extracellular space] => H+ [cytosol] + uracil [cytosol]
   Genes: U1O_RS07130

161. Urea Transport via Facilitate Diffusion
   Urea [extracellular space] <=> Urea [cytosol]
   Genes: U1O_RS12875
   MetaNetX MNXR105156

162. Uridine Transport in via Proton Symport Reversible
   H+ [extracellular space] + Uridine [extracellular space] <=> H+ [cytosol] + Uridine [cytosol]
   Genes: U1O_RS04135
   MetaNetX MNXR5310

163. Uridine Transport in via Sodium Symport
   Sodium [extracellular space] + Uridine [extracellular space] => Sodium [cytosol] + Uridine [cytosol]
   Genes: U1O_RS16400
   MetaNetX MNXR105167

164. L-valine reversible transport via proton symport
   H+ [extracellular space] + L-valine [extracellular space] <=> H+ [cytosol] + L-valine [cytosol]
   Genes: U1O_RS15770 or U1O_RS08190 or U1O_RS16365
   MetaNetX MNXR5323

165. L-Valine Transport in via Sodium Symport
   Sodium [extracellular space] + L-valine [extracellular space] => Sodium [cytosol] + L-valine [cytosol]
   Genes: 1158683.3.2347_27.peg or 1158683.3.2470_27.peg
   MetaNetX MNXR105189

166. xanthine transport in via proton symport
   H+ [extracellular space] + Xanthine [extracellular space] => H+ [cytosol] + Xanthine [cytosol]
   Genes: 1158683.3.2553.peg

167. zinc transport via ABC system, EC 3.6.3.5
   ATP [cytosol] + H2O [cytosol] + Zinc [extracellular space] => ADP [cytosol] + H+ [cytosol] + phosphate [cytosol] + Zinc [cytosol]
   Genes: U1O_RS09215 and unknown gene and U1O_RS09220
   MetaNetX MNXR5385

168. Major Facilitator (Mfs) Tcdb:2.A.18.6.3
   L-glutamate [extracellular space] + Sodium [extracellular space] => L-glutamate [cytosol] + Sodium [cytosol]
   Genes: U1O_RS13160

169. Free Diffusion
   formaldehyde [extracellular space] <=> formaldehyde [cytosol]
   MetaNetX MNXR99238

170. Major Facilitator(MFS) TCDB:2.A.1.14.6
   Chloride [extracellular space] <=> Chloride [cytosol]
   MetaNetX MNXR1218

171. 7-Aminoclonazepam transport, reversible, hypothetical reaction
   7-Aminoclonazepam [extracellular space] <=> 7-Aminoclonazepam [cytosol]

172. 7-Amino Nitrozepam transport, reversible, hypothetical reaction
   7-Amino Nitrozepam [extracellular space] <=> 7-Amino Nitrozepam [cytosol]

173. Chloramphenicol transport, reversible, hypothetical reaction
   Chloramphenicol [extracellular space] <=> Chloramphenicol [cytosol]

174. Clonazepam transport, reversible, hypothetical reaction
   Clonazepam [extracellular space] <=> Clonazepam [cytosol]

175. Nitrosochloramphenicol transport, reversible, hypothetical reaction
   Nitrosochloramphenicol [extracellular space] <=> Nitrosochloramphenicol [cytosol]

176. Nitrazepam transport, reversible, hypothetical reaction
   Nitrazepam, Benzalin, Neozepam [extracellular space] <=> Nitrazepam, Benzalin, Neozepam [cytosol]

177. Adenosylcobalamin transport via ABC system
   Adenosylcobalamin [extracellular space] + ATP [cytosol] + H2O [cytosol] => Adenosylcobalamin [cytosol] + ADP [cytosol] + H+ [cytosol] + phosphate [cytosol]
   Genes: 1158683.3.105_55.peg or 1158683.3.1635_55.peg
   MetaNetX MNXR79875

178. Release of B12 by SIMPle Diffusion
   Adenosylcobalamin [cytosol] => Adenosylcobalamin [extracellular space]

179. Cob(1)alamin transport via ABC system, EC 3.6.3.33
   ATP [cytosol] + Cob(I)alamin [extracellular space] + H2O [cytosol] => ADP [cytosol] + Cob(I)alamin [cytosol] + H+ [cytosol] + phosphate [cytosol]
   MetaNetX MNXR81871

180. Cobalamin secretion
   Cob(I)alamin [cytosol] => Cob(I)alamin [extracellular space]

181. Copper transport via ABC system, EC 3.6.3.4
   ATP [cytosol] + Cu2+ [extracellular space] + H2O [cytosol] => ADP [cytosol] + Cu2+ [cytosol] + H+ [cytosol] + phosphate [cytosol]
   Genes: U1O_RS14215
   MetaNetX MNXR19990

182. Copper export via ATPase, EC 3.6.3, 3.6.3.4
   ATP [cytosol] + Cu2+ [cytosol] + H2O [cytosol] => ADP [cytosol] + Cu2+ [extracellular space] + H+ [cytosol] + phosphate [cytosol]
   Genes: U1O_RS14215
   MetaNetX MNXR19990

183. H+/K+ Gastric/Non-Gastric P-ATPase And ABC ATPase, EC 3.6.3.10, 3.6.3.12
   ATP [cytosol] + H2O [cytosol] + potassium [extracellular space] => ADP [cytosol] + H+ [extracellular space] + potassium [cytosol] + phosphate [cytosol]
   Genes: U1O_RS11825 or U1O_RS11830 or U1O_RS11820
   MetaNetX MNXR100657

184. potassium transport via uniport reversible (facilitated diffusion)
   potassium [extracellular space] <=> potassium [cytosol]
   MetaNetX MNXR3189

185. potassium proton antiporter irreversible
   H+ [extracellular space] + potassium [cytosol] => H+ [cytosol] + potassium [extracellular space]
   Genes: U1O_RS06580

186. ammonium transport out via K+ antiport
   potassium [cytosol] + Ammonium [extracellular space] => potassium [extracellular space] + Ammonium [cytosol]
   Genes: U1O_RS11635
   MetaNetX MNXR83450

187. magnesium transport via ABC system, EC 3.6.3.2
   ATP [cytosol] + H2O [cytosol] + magnesium [extracellular space] => ADP [cytosol] + H+ [cytosol] + magnesium [cytosol] + phosphate [cytosol]
   MetaNetX MNXR3513

188. magnesium transport in/out via permease (no H+)
   magnesium [cytosol] <=> magnesium [extracellular space]
   Genes: U1O_RS13325 or U1O_RS13170
   MetaNetX MNXR3516

189. D-ribose transport out via ABC system
   ATP [cytosol] + H2O [cytosol] + D-ribose [cytosol] => ADP [cytosol] + H+ [cytosol] + phosphate [cytosol] + D-ribose [extracellular space]
   Genes: U1O_RS16150 and unknown genes
   MetaNetX MNXR69860

190. D-ribose transport via ABC system, EC 3.6.3.17
   ATP [cytosol] + H2O [cytosol] + D-ribose [extracellular space] => ADP [cytosol] + H+ [cytosol] + phosphate [cytosol] + D-ribose [cytosol]
   Genes: (U1O_RS16150 and unknown genes or U1O_RS16155
   MetaNetX MNXR69860

Subsystem: Transport, extracellular